C_symbiosum (DriesClose/Validation-PaRMMoSaHN): L-isoleucine biosynthesis I (from threonine)
Organism: an organism or community that the file does not name
23 reactions and 13 genes.

1. L-serine ammonia-lyase (rxn00165_c0), EC 4.3.1.17, 4.2.1.13
   L-Serine -> Pyruvate + NH3  (cytosol)
   Genes: NOEMGP_02440 and NOEMGP_02445

2. pyruvate:pyruvate acetaldehydetransferase (decarboxylating) (rxn00003_c0), EC 2.2.1.6, 4.1.3.18
   H+ + 2 Pyruvate -> CO2 + ALCTT  (cytosol)
   Genes: NOEMGP_05725 and (NOEMGP_08395 or NOEMGP_08555 or NOEMGP_13020 or NOEMGP_13055 or NOEMGP_20030)

3. 2-Acetolactate pyruvate-lyase (carboxylating) (rxn02185_c0), EC 2.2.1.6, 4.1.3.18
   ALCTT + TPP <-> Pyruvate + 2-Hydroxyethyl-ThPP  (cytosol)
   Genes: NOEMGP_05725 and (NOEMGP_08395 or NOEMGP_08555 or NOEMGP_13020 or NOEMGP_13055 or NOEMGP_20030)

4. pyruvate:thiamin diphosphate acetaldehydetransferase (decarboxylating) (rxn00011_c0), EC 2.2.1.6, 4.1.3.18
   H+ + Pyruvate + TPP -> CO2 + 2-Hydroxyethyl-ThPP  (cytosol)
   Genes: NOEMGP_05725 and (NOEMGP_08395 or NOEMGP_08555 or NOEMGP_13020 or NOEMGP_13055 or NOEMGP_20030)

5. (S)-2-Aceto-2-hydroxybutanoate pyruvate-lyase (carboxylating) (rxn03194_c0), EC 2.2.1.6, 4.1.3.18
   2-Hydroxyethyl-ThPP + 2-Oxobutyrate <-> TPP + 2-Aceto-2-hydroxybutanoate  (cytosol)
   Genes: NOEMGP_05725 and (NOEMGP_08395 or NOEMGP_08555 or NOEMGP_13020 or NOEMGP_13055 or NOEMGP_20030)

6. (S)-2-Acetolactate pyruvate-lyase (carboxylating) (rxn15491_c0), EC 2.2.1.6, 4.1.3.18
   TPP + (2S)-2-hydroxy-2-methyl-3-oxobutanoate <-> Pyruvate + 2-Hydroxyethyl-ThPP  (cytosol)
   Genes: NOEMGP_05725 and (NOEMGP_08395 or NOEMGP_08555 or NOEMGP_13020 or NOEMGP_13055 or NOEMGP_20030)

7. pyruvate:2-oxobutanoate acetaldehydetransferase (decarboxylating) (rxn08043_c0), EC 2.2.1.6, 4.1.3.18
   H+ + Pyruvate + 2-Oxobutyrate -> CO2 + 2-Aceto-2-hydroxybutanoate  (cytosol)
   Genes: NOEMGP_05725 and (NOEMGP_08395 or NOEMGP_08555 or NOEMGP_13020 or NOEMGP_13055 or NOEMGP_20030)

8. (S)-2-Aceto-2-hydroxybutanoate:NADP+ oxidoreductase (isomerizing) (rxn03436_c0), EC 1.1.1.86, 1.1.1.89
   2-Aceto-2-hydroxybutanoate <-> (R)-3-Hydroxy-3-methyl-2-oxopentanoate  (cytosol)
   Genes: NOEMGP_05720

9. (R)-2,3-Dihydroxy-3-methylpentanoate:NADP+ oxidoreductase (isomerizing) (rxn03435_c0), EC 1.1.1.86, 1.1.1.89
   NADP + 2,3-Dihydroxy-3-methylvalerate <-> H+ + NADPH + (R)-3-Hydroxy-3-methyl-2-oxopentanoate  (cytosol)
   Genes: NOEMGP_05720

10. ketol-acid reductoisomerase (2-Acetolactate) (rxn08764_c0), EC 1.1.1.86, 1.1.1.89
   H+ + NADPH + 2-Aceto-2-hydroxybutanoate <-> NADP + 2,3-Dihydroxy-3-methylvalerate  (cytosol)
   Genes: NOEMGP_05720

11. (R)-2,3-Dihydroxy-3-methylpentanoate hydro-lyase (rxn03437_c0), EC 4.2.1.9
   2,3-Dihydroxy-3-methylvalerate -> H2O + 3MOP  (cytosol)
   Genes: NOEMGP_08400 or NOEMGP_12845

12. L-Isoleucine:2-oxoglutarate aminotransferase (rxn01575_c0), EC 2.6.1.42
   2-Oxoglutarate + L-Isoleucine <-> L-Glutamate + 3MOP  (cytosol)
   Genes: NOEMGP_12645

13. L-Leucine:2-oxoglutarate aminotransferase (rxn00806_c0), EC 2.6.1.42
   2-Oxoglutarate + L-Leucine <-> L-Glutamate + 4MOP  (cytosol)
   Genes: NOEMGP_12645

14. L-Valine:2-oxoglutarate aminotransferase (rxn00903_c0), EC 2.6.1.42
   2-Oxoglutarate + L-Valine <-> L-Glutamate + 3-Methyl-2-oxobutanoate  (cytosol)
   Genes: NOEMGP_12645

15. dihydroxy-acid dehydratase (2,3-dihydroxy-3-methylpentanoate) (rxn09889_c0), EC 4.2.1.9
   2,3-Dihydroxy-3-methylvalerate -> H2O + (R)-2-Oxo-3-methylpentanoate  (cytosol)
   Genes: NOEMGP_08400 or NOEMGP_12845

16. pyruvate:pyruvate acetaldehydetransferase (decarboxylating) (rxn15021_c0), EC 2.2.1.6, 4.1.3.18
   H+ + 2 Pyruvate -> CO2 + (2S)-2-hydroxy-2-methyl-3-oxobutanoate  (cytosol)
   Genes: NOEMGP_05725 and (NOEMGP_08395 or NOEMGP_08555 or NOEMGP_13020 or NOEMGP_13055 or NOEMGP_20030)

17. (R)-2,3-Dihydroxy-3-methylbutanoate:NADP+ oxidoreductase (isomerizing) (rxn15466_c0), EC 1.1.1.86, 1.1.1.89
   NADP + (2R)-2,3-dihydroxy-3-methylbutanoate <-> H+ + NADPH + (2S)-2-hydroxy-2-methyl-3-oxobutanoate  (cytosol)
   Genes: NOEMGP_05720

18. (S)-2-Acetolactate methylmutase (rxn15511_c0), EC 1.1.1.86, 1.1.1.89
   (2S)-2-hydroxy-2-methyl-3-oxobutanoate <-> 2-Oxo-3-hydroxyisovalerate  (cytosol)
   Genes: NOEMGP_05720

19. (R)-2,3-Dihydroxy-3-methylbutanoate:NADP+ oxidoreductase (isomerizing) (rxn03068_c0), EC 1.1.1.86, 1.1.1.89
   NADP + 2,3-Dihydroxy-isovalerate <-> H+ + NADPH + 2-Oxo-3-hydroxyisovalerate  (cytosol)
   Genes: NOEMGP_05720

20. 2,3-Dihydroxy-3-methylbutanoate:NADP+ oxidoreductase (isomerizing) (rxn02186_c0), EC 1.1.1.86, 1.1.1.89
   H+ + ALCTT + NADPH -> NADP + 2,3-Dihydroxy-isovalerate  (cytosol)
   Genes: NOEMGP_05720

21. 2,3-Dihydroxy-3-methylbutanoate hydro-lyase (rxn00898_c0), EC 4.2.1.9
   2,3-Dihydroxy-isovalerate -> H2O + 3-Methyl-2-oxobutanoate  (cytosol)
   Genes: NOEMGP_08400 or NOEMGP_12845

22. L-threonine ammonia-lyase (2-oxobutanoate-forming) (rxn00737_c0), EC 4.3.1.19, 4.2.1.16
   L-Threonine -> NH3 + 2-Oxobutyrate  (cytosol)
   Genes: NOEMGP_01650

23. (R)-2,3-Dihydroxy-3-methylbutanoate hydro-lyase (rxn15467_c0), EC 4.2.1.9
   (2R)-2,3-dihydroxy-3-methylbutanoate -> H2O + 3-Methyl-2-oxobutanoate  (cytosol)
   Genes: NOEMGP_08400 or NOEMGP_12845